Automatic model generated with PRIAM (SantosRAC/UNICAMP_RACSMaster): One carbon pool by folate
Organism: an organism or community that the file does not name
14 reactions and 7 genes.
The model file names no subsystems; reactions are grouped by the subsystem or pathway that their identifiers have in BiGG, VMH, KEGG or MetaCyc, so a group may be only a fragment of its pathway.

reaction | equation | compartment | EC | gene rule | PMID
R02301: 5-Formyltetrahydrofolate cyclo-ligase (ADP-forming) | Folinic acid + H+ + ATP <=> Orthophosphate + ADP + 5,10-Methenyltetrahydrofolate | default Compartment | - | evm.model.KI545893.1.80 | -
R01220: 5,10-methylenetetrahydrofolate:NADP+ oxidoreductase | NADP+ + 5,10-Methylenetetrahydrofolate <=> NADPH + 5,10-Methenyltetrahydrofolate | default Compartment | - | evm.model.KI545893.1.67 | -
R01655: 5,10-Methenyltetrahydrofolate 5-hydrolase(decyclizing) | 5,10-Methenyltetrahydrofolate + H2O <=> H+ + 10-Formyltetrahydrofolate | default Compartment | - | evm.model.KI545893.1.67 | -
R00943: Formate:tetrahydrofolate ligase (ADP-forming) | Formate + Tetrahydrofolate + ATP <=> Orthophosphate + ADP + 10-Formyltetrahydrofolate | default Compartment | - | evm.model.KI545893.1.67 | -
R04326: rxn03005 | 5,10-Methenyltetrahydrofolate + H2O + 5'-Phosphoribosylglycinamide <=> Tetrahydrofolate + 5'-Phosphoribosyl-N-formylglycinamide | default Compartment | - | evm.model.KI545851.1.486 | -
R00940: dihydrofolate reductase | 2 NADP+ + Tetrahydrofolate <=> 2 H+ + 2 NADPH + Folate | default Compartment | - | evm.model.KI545893.1.199 | -
R02236: Dihydrofolate:NADP+ oxidoreductase | Dihydrofolate + NADP+ <=> H+ + NADPH + Folate | default Compartment | - | evm.model.KI545893.1.199 | -
R00937: 5,6,7,8-Tetrahydrofolate:NAD+ oxidoreductase | Tetrahydrofolate + 2 NAD+ <=> 2 H+ + 2 NADH + Folate | default Compartment | - | evm.model.KI545893.1.199 | -
R02235: Dihydrofolate:NAD+ oxidoreductase | Dihydrofolate + NAD+ <=> H+ + NADH + Folate | default Compartment | - | evm.model.KI545893.1.199 | -
R00936: 5,6,7,8-Tetrahydrofolate:NAD+ oxidoreductase | Tetrahydrofolate + NAD+ <=> Dihydrofolate + H+ + NADH | default Compartment | - | evm.model.KI545893.1.199 | -
R00939: 5,6,7,8-Tetrahydrofolate:NADP+ oxidoreductase | NADP+ + Tetrahydrofolate <=> Dihydrofolate + H+ + NADPH | default Compartment | - | evm.model.KI545893.1.199 | -
R07168: 5-methyltetrahydrofolate:NAD+ oxidoreductase | 5-Methyltetrahydrofolate + NAD+ => H+ + NADH + 5,10-Methylenetetrahydrofolate | default Compartment | - | (evm.model.KI545856.1.122) or (evm.model.KI545863.1.84) | -
R01224: 5-methyltetrahydrofolate:NADP+ oxidoreductase | 5-Methyltetrahydrofolate + NADP+ <=> H+ + NADPH + 5,10-Methylenetetrahydrofolate | default Compartment | - | (evm.model.KI545856.1.122) or (evm.model.KI545863.1.84) | -
R02300: S-Aminomethyldihydrolipoylprotein:(6S)-tetrahydrofolate | Folinic acid => 5,10-Methenyltetrahydrofolate + H2O | default Compartment | - | evm.model.KI545851.1.449 | -

Genes: evm.model.KI545893.1.67, evm.model.KI545893.1.80, evm.model.KI545893.1.199, evm.model.KI545856.1.122, evm.model.KI545863.1.84, evm.model.KI545851.1.486, evm.model.KI545851.1.449